One subsystem of AGORA2 Thermus scotoductus KI2, a genome-scale metabolic model of Thermus scotoductus KI2, version 2.01: 8 reactions and 6 genes.

1. 5aizc decarboxylase, EC 4.1.1.21
   5-amino-1-(5-phospho-D-ribosyl)imidazole-4-carboxylate + H+ => 5-amino-1-(5-phospho-D-ribosyl)imidazole + CO2  (cytosol)
   Genes: (N686_RS00010 and unknown gene) or N686_RS00010

2. 5-Nucleotidase (IMP), EC 3.1.3.5, 3.1.3.99
   H2O + IMP => Inosine + phosphate  (cytosol)
   Genes: N686_RS11690

3. Purine-Nucleoside Phosphorylase (Inosine), EC 2.4.2.1, 2.4.2.15
   Inosine + phosphate <=> Hypoxanthine + alpha-D-Ribose 1-phosphate  (cytosol)
   Genes: N686_RS11875 or N686_RS00740

4. Purine-Nucleoside Phosphorylase (Deoxyinosine), EC 2.4.2.1, 2.4.2.4
   Deoxyinosine + phosphate <=> 2-Deoxy-D-ribose 1-phosphate + Hypoxanthine  (cytosol)
   Genes: N686_RS00740 or N686_RS11875

5. Purine-Nucleoside Phosphorylase (Deoxyadenosine), EC 2.4.2.1
   2-deoxyadenosine + phosphate <=> 2-Deoxy-D-ribose 1-phosphate + Adenine  (cytosol)
   Genes: N686_RS00740 or N686_RS11875

6. Purine-Nucleoside Phosphorylase (Deoxyguanosine), EC 2.4.2.1, 2.4.2.4
   Deoxyguanosine + phosphate <=> 2-Deoxy-D-ribose 1-phosphate + Guanine  (cytosol)
   Genes: N686_RS00740 or N686_RS11875

7. Purine-Nucleoside Phosphorylase (Guanosine), EC 2.4.2.1, 2.4.2.15
   Guanosine + phosphate <=> Guanine + alpha-D-Ribose 1-phosphate  (cytosol)
   Genes: N686_RS00740 or N686_RS11875

8. Xanthine phosphoribosyltransferase, reversible, EC 2.4.2.22, 2.4.2.8
   Diphosphate + Xanthosine 5-phosphate <=> 5-Phospho-alpha-D-ribose 1-diphosphate + Xanthine  (cytosol)
   Genes: N686_RS07850 or N686_RS00340

Genes: N686_RS00010, N686_RS11690, N686_RS00740, N686_RS11875, N686_RS07850, N686_RS00340

Subsystem: Purine catabolism